Pyruvate metabolism in Alicyclobacillus acidocaldarius (strain Tc-4-1)
Subsystem of Path2Models BMID000000140849, a genome-scale metabolic model of Alicyclobacillus acidocaldarius (strain Tc-4-1). It holds 32 reactions and 44 genes.
The model assigns no subsystems; reactions are grouped by the KEGG pathway of their KEGG reaction, so a group may be only a fragment of its pathway. Arrows are two-way because the pipeline did not curate directions.

- CoA + acetoacetyl-CoA(4-) ⇌ 2 acetyl-CoA(4-) in the intracellular. Acetyl-CoA:acetyl-CoA C-acetyltransferase (EC 2.3.1.16, 2.3.1.9), encoded by TC41_2178.
- dihydrolipoylprotein + acetyl-CoA(4-) ⇌ CoA + [Dihydrolipoyllysine-residue acetyltransferase] S-acetyldihydrolipoyllysine in the intracellular. acetyl-CoA:enzyme N6-(dihydrolipoyl)lysine S-acetyltransferase (EC 2.3.1.12), encoded by TC41_0586 or TC41_0826 or TC41_0585 or TC41_0587 or TC41_0588 or TC41_0824 or TC41_0825 or TC41_0912 or TC41_0913.
- H(+) + [Dihydrolipoyllysine-residue acetyltransferase] S-acetyldihydrolipoyllysine + Thiamine diphosphate ⇌ 2-Hydroxyethyl-ThPP + Enzyme N6-(lipoyl)lysine in the intracellular. R03270 (EC 1.2.4.1), encoded by TC41_0587 or TC41_0588 or TC41_0824 or TC41_0825 or TC41_0912 or TC41_0913 or TC41_0585 or TC41_0586 or TC41_0826.
- H(+) + H(+) + pyruvate + Thiamine diphosphate ⇌ CO(2) + 2-Hydroxyethyl-ThPP in the intracellular. pyruvate:thiamin diphosphate acetaldehydetransferase (decarboxylating) (EC 1.2.4.1, 2.2.1.6, 4.1.1.1), encoded by TC41_0587 or TC41_0588 or TC41_0824 or TC41_0825 or TC41_0912 or TC41_0913 or TC41_2354 or TC41_2355 or TC41_0585 or TC41_0586 or TC41_0826.
- H(+) + oxaloacetate + phosphate ⇌ CO(2) + H2O + phosphoenolpyruvate in the intracellular. phosphate:oxaloacetate carboxy-lyase (adding phosphate;phosphoenolpyruvate-forming) (EC 4.1.1.31), encoded by TC41_2257.
- NAD(+) + (S)-malate ⇌ NADH(2-) + CO(2) + pyruvate in the intracellular. (S)-malate:NAD+ oxidoreductase (decarboxylating) (EC 1.1.1.38, 1.1.1.39, 1.1.1.40, 4.1.1.3), encoded by TC41_0180 or TC41_2263.
- H(+) + CO(2) + reduced ferredoxin + acetyl-CoA(4-) ⇌ CoA + oxidized ferredoxin + pyruvate in the intracellular. pyruvate:ferredoxin 2-oxidoreductase (CoA-acetylating) (EC 1.2.7.-, 1.2.7.1), encoded by TC41_0585 or TC41_0586 or TC41_0587 or TC41_0588 or TC41_0824 or TC41_0825 or TC41_0826 or TC41_0912 or TC41_0913.
- pyruvate + ATP ⇌ H(+) + ADP + phosphoenolpyruvate in the intracellular. ATP:pyruvate 2-O-phosphotransferase (EC 2.7.1.40), encoded by TC41_2636 or TC41_1587.
- pyruvate + ATP + phosphate ⇌ H(+) + diphosphate(3-) + AMP + phosphoenolpyruvate in the intracellular. ATP:pyruvate,phosphate phosphotransferase (EC 2.7.9.1), encoded by TC41_1503.
- pyruvate + ribonucleoside triphosphate ⇌ ribonucleoside diphosphate + phosphoenolpyruvate in the intracellular. NTP:pyruvate O2-phosphotransferase (EC 2.7.1.40), encoded by TC41_2636.
- CO(2) + ADP + phosphoenolpyruvate ⇌ ATP + oxaloacetate in the intracellular. ATP:oxaloacetate carboxy-lyase (transphosphorylating;phosphoenolpyruvate-forming) (EC 4.1.1.49), encoded by TC41_2257.
- H(+) + NADH(2-) + oxaloacetate ⇌ NAD(+) + (S)-malate in the intracellular. (S)-malate:NAD+ oxidoreductase (EC 1.1.1.299, 1.1.1.37, 1.1.1.38), encoded by TC41_2631.
- H2O + fumarate(2-) ⇌ (S)-malate in the intracellular. (S)-malate hydro-lyase (fumarate-forming) (EC 4.2.1.2), encoded by TC41_0705.
- H(+) + FAD + (S)-malate ⇌ H(+) + FADH2 + oxaloacetate in the intracellular. (S)-Malate:(acceptor) oxidoreductase (EC 1.1.5.4, 1.1.99.16), encoded by TC41_2264.
- H(+) + oxaloacetate + GTP ⇌ CO(2) + GDP(2-) + phosphoenolpyruvate in the intracellular. GTP:oxaloacetate carboxy-lyase (adding GTP;phosphoenolpyruvate-forming) (EC 4.1.1.32), encoded by TC41_2257.
- H(+) + CO(2) + phosphoenolpyruvate + IDP ⇌ ITP(3-) + oxaloacetate in the intracellular. ITP:oxaloacetate carboxy-lyase (adding ITP; phosphoenolpyruvate-forming) (EC 4.1.1.32, 4.1.1.49), encoded by TC41_2257.
- H(+) + oxaloacetate + NADPH ⇌ NADP(+) + (S)-malate in the intracellular. (S)-malate:NADP+ oxidoreductase (EC 1.1.1.299, 1.1.1.82), encoded by TC41_2631.
- H2O + acetyl-CoA(4-) + glyoxylate ⇌ H(+) + CoA + (S)-malate in the intracellular. acetyl-CoA:glyoxylate C-acetyltransferase (thioester-hydrolysing, carboxymethyl-forming) (EC 2.3.3.9, 4.1.3.2), encoded by TC41_2829.
- H2O + NADP(+) + acetaldehyde ⇌ 2 H(+) + acetate + NADPH in the intracellular. Acetaldehyde:NADP+ oxidoreductase (EC 1.2.1.3, 1.2.1.4, 1.2.1.5), encoded by TC41_0430.
- H2O + acetaldehyde + NAD(+) ⇌ 2 H(+) + NADH(2-) + acetate in the intracellular. Acetaldehyde:NAD+ oxidoreductase (EC 1.17.1.4, 1.2.1.18, 1.2.1.19, 1.2.1.21, 1.2.1.22, 1.2.1.24, 1.2.1.28, 1.2.1.3, 1.2.1.31, 1.2.1.32, 1.2.1.36, 1.2.1.39, 1.2.1.41, 1.2.1.46, 1.2.1.47, 1.2.1.48, 1.2.1.5, 1.2.1.69, 1.2.1.8, 1.5.1.12), encoded by TC41_0430.
- H(+) + acetate + ATP ⇌ diphosphate(3-) + acetyl AMP in the intracellular. ATP:acetate adenylyltransferase (EC 6.2.1.1), encoded by TC41_0576 or TC41_1177 or TC41_1395 or TC41_2177.
- H(+) + AMP + acetyl-CoA(4-) ⇌ CoA + acetyl AMP in the intracellular. acetyl adenylate:CoA acetyltransferase (EC 6.2.1.1), encoded by TC41_0576 or TC41_1177 or TC41_1395 or TC41_2177.
- CoA + acetate + ATP ⇌ acetyl-CoA(4-) + ADP + phosphate in the intracellular. Acetate:CoA ligase (ADP-forming) (EC 6.2.1.13), encoded by TC41_0576 or TC41_1177 or TC41_1395 or TC41_2177.
- H2O + acetyl-CoA(4-) + 3-methyl-2-oxobutanoate ⇌ H(+) + CoA + (2S)-2-isopropylmalate(2-) in the intracellular. acetyl-CoA:3-methyl-2-oxobutanoate C-acetyltransferase (thioester-hydrolysing, carboxymethyl-forming) (EC 2.3.3.13, 4.1.3.12), encoded by TC41_0345 or TC41_0855.
- H(+) + NADH(2-) + acetyl-CoA(4-) ⇌ CoA + acetaldehyde + NAD(+) in the intracellular. acetaldehyde:NAD+ oxidoreductase (CoA-acetylating) (EC 1.2.1.10), encoded by TC41_0801 or TC41_1516.
- H(+) + NADH(2-) + Enzyme N6-(lipoyl)lysine ⇌ dihydrolipoylprotein + NAD(+) in the intracellular. enzyme N6-(dihydrolipoyl)lysine:NAD+ oxidoreductase (EC 1.8.1.4), encoded by TC41_0585 or TC41_2265 or TC41_2266 or TC41_0586 or TC41_0587 or TC41_0588 or TC41_0824 or TC41_0825 or TC41_0826 or TC41_0912 or TC41_0913.
- H(+) + malonyl-CoA(5-) + ADP + phosphate ⇌ acetyl-CoA(4-) + ATP + bicarbonate in the intracellular. Acetyl-CoA:carbon-dioxide ligase (ADP-forming) (EC 6.4.1.2), encoded by TC41_1685 or TC41_1687 or TC41_2174 or TC41_2175 or TC41_2637 or TC41_2638.
- CoA + pyruvate ⇌ acetyl-CoA(4-) + formate in the intracellular. Acetyl-CoA:formate C-acetyltransferase (EC 1.97.1.4, 2.3.1.54), encoded by TC41_0585 or TC41_0586 or TC41_0587 or TC41_0588 or TC41_0824 or TC41_0825 or TC41_0826 or TC41_0912 or TC41_0913.
- H2O + pyruvate + ATP ⇌ 2 H(+) + AMP + phosphoenolpyruvate + phosphate in the intracellular. ATP:pyruvate,water phosphotransferase (EC 2.7.9.2), encoded by TC41_2636.
- methylglyoxal + glutathione ⇌ (R)-S-lactoylglutathionate(1-) in the intracellular. (R)-S-Lactoylglutathione methylglyoxal-lyase (isomerizing) (EC 4.4.1.5), encoded by TC41_1367.
- H(+) + (R)-lactate + glutathione ⇌ (R)-S-lactoylglutathionate(1-) + H2O in the intracellular. (R)-S-Lactoylglutathione hydrolase (EC 3.1.2.6), encoded by TC41_0510.
- succinate(2-) + Ubiquinone ⇌ Ubiquinol + fumarate(2-) in the intracellular. Succinate:ubiquinone oxidoreductase (EC 1.3.5.1), encoded by TC41_1959 or TC41_1960 or TC41_1961.